A KEGG organism pathway
Organism: Campylobacter coli RM4661 (Prokaryotes > Bacteria > Campylobacterota > Campylobacter)
The steps and any description are KEGG's general ones. This genome's genes are matched to them by orthology.

Interactions and regulation (reference wiring, genes placed by orthology):
Key: -> activation, -| inhibition, => induced expression, =| repressed expression, --- binding, -+- dissociation, ..> indirect effect, -/- lost interaction, ... state change.
YSS_06435 [luxS] is linked to R-THMF (relation type not given)

Genes:
YSS_05375: GTP cyclohydrolase [K01497; EC 3.5.4.25]
YSS_03320: phospho-2-dehydro-3-deoxyheptonate aldolase [K01626; EC 2.5.1.54]
YSS_01505: anthranilate synthase subunit I [K01657; EC 4.1.3.27]
YSS_05500: branched-chain amino acid transport system ATP-binding protein [K01995]
livF (YSS_05495): branched-chain amino acid transport system ATP-binding protein [K01996]
YSS_05510: branched-chain amino acid transport system permease protein [K01997]
YSS_05505: branched-chain amino acid transport system permease protein [K01998]
YSS_03400: putative spermidine/putrescine transport system ATP-binding protein [K02052]
YSS_03395: putative spermidine/putrescine transport system permease protein [K02053]
YSS_03390: putative spermidine/putrescine transport system permease protein [K02054]
YSS_03375: putative spermidine/putrescine transport system substrate-binding protein [K02055]
secA (YSS_04490): preprotein translocase subunit SecA [K03070; EC 7.4.2.8]
YSS_02175: preprotein translocase subunit SecE [K03073]
YSS_08490: preprotein translocase subunit SecG [K03075]
YSS_09585: preprotein translocase subunit SecY [K03076]
YSS_03285: signal recognition particle [K03106; EC 3.6.5.4]
YSS_06495: fused signal recognition particle receptor [K03110]
YSS_05920: preprotein translocase subunit YajC [K03210]
YSS_04415: YidC/Oxa1 family membrane protein insertase [K03217]
YSS_06435: S-ribosylhomocysteinase [K07173; EC 4.4.1.21]
YSS_04285: Fur family transcriptional regulator, zinc uptake regulator [K09823]
YSS_00705: riboflavin deaminase [K11752; EC 3.5.4.26, 1.1.1.193]
YSS_01600: outer membrane protein, multidrug efflux system [K18139]

This pathway is Quorum sensing - Campylobacter coli RM4661.
KEGG pathway ccy02024
Class: Cellular Processes > Cellular community - prokaryotes
